Pathway: Degradation of aromatic compounds - Arcanobacterium wilhelmae
KEGG pathway awl01220
Organism: Arcanobacterium wilhelmae (Prokaryotes > Bacteria > Actinomycetota > Arcanobacterium)
Derived from the reference map by orthology, which does not show that the pathway is active here.
Class: Pathway map

[Reactions]
  Acetaldehyde => Acetyl-CoA. Acetaldehyde + CoA + NAD+ <=> Acetyl-CoA + NADH + H+ (R00228, EC 1.2.1.10). Catalysed by acetaldehyde dehydrogenase / alcohol dehydrogenase: adhE (P8A24_00945).
  Biphenyl => cis-2,3-Dihydro-2,3-dihydroxybiphenyl. Biphenyl + Oxygen + NADH + H+ <=> cis-2,3-Dihydro-2,3-dihydroxybiphenyl + NAD+ (R05263, EC 1.14.12.18). Catalysed by biphenyl 2,3-dioxygenase ferredoxin component: P8A24_04300.
  Biphenyl => cis-2,3-Dihydro-2,3-dihydroxybiphenyl. Biphenyl + Oxygen + NADPH + H+ <=> cis-2,3-Dihydro-2,3-dihydroxybiphenyl + NADP+ (R05264, EC 1.14.12.18). Catalysed by biphenyl 2,3-dioxygenase ferredoxin component: P8A24_04300.
  4-Chlorobiphenyl => cis-2,3-Dihydro-2,3-dihydroxy-4'-chlorobiphenyl. 4-Chlorobiphenyl + Oxygen + NADH + H+ <=> cis-2,3-Dihydro-2,3-dihydroxy-4'-chlorobiphenyl + NAD+ (R05261, EC 1.14.12.18). Catalysed by biphenyl 2,3-dioxygenase ferredoxin component: P8A24_04300.
  4-Chlorobiphenyl => cis-2,3-Dihydro-2,3-dihydroxy-4'-chlorobiphenyl. 4-Chlorobiphenyl + Oxygen + NADPH + H+ <=> cis-2,3-Dihydro-2,3-dihydroxy-4'-chlorobiphenyl + NADP+ (R05262, EC 1.14.12.18). Catalysed by biphenyl 2,3-dioxygenase ferredoxin component: P8A24_04300.
  1,1-Dichloro-2,2-bis(4-chlorophenyl)ethylene => cis-3-[2,2-Dichloro-1-(4-chlorophenyl)vinyl]-6-chlorocyclohexa-3,5-diene-1,2-diol. 1,1-Dichloro-2,2-bis(4-chlorophenyl)ethylene + NADH + H+ + Oxygen <=> cis-3-[2,2-Dichloro-1-(4-chlorophenyl)vinyl]-6-chlorocyclohexa-3,5-diene-1,2-diol + NAD+ (R05475, EC 1.14.12.-). Catalysed by biphenyl 2,3-dioxygenase ferredoxin component: P8A24_04300.
  1-Hydroxymethylnaphthalene => 1-Naphthaldehyde. 1-Hydroxymethylnaphthalene + NAD+ <=> 1-Naphthaldehyde + NADH + H+ (R06917, EC 1.1.1.1). Catalysed by acetaldehyde dehydrogenase / alcohol dehydrogenase: adhE; alcohol dehydrogenase, propanol-preferring: adhP (P8A24_07030).
  (2-Naphthyl)methanol => 2-Naphthaldehyde. (2-Naphthyl)methanol + NAD+ <=> 2-Naphthaldehyde + NADH + H+ (R06927, EC 1.1.1.1). Catalysed by acetaldehyde dehydrogenase / alcohol dehydrogenase: adhE; alcohol dehydrogenase, propanol-preferring: adhP.
